A KEGG organism pathway
Organism: Microbulbifer sp. A4B17 (Prokaryotes > Bacteria > other Gammaproteobacteria > Microbulbifer)
Genes are placed on KEGG's reference pathway by orthology. The organism may not use every step.

Genes
* BTJ40_13465: hypothetical protein [K12340]
* BTJ40_19985: outer membrane channel protein TolC [K12340]
* BTJ40_15535: hypothetical protein [K11003]
* BTJ40_15540: type I secretion system permease/ATPase [K11004]
* gspD (BTJ40_12095): type II secretion system protein GspD [K02453]
* BTJ40_12100: hypothetical protein [K02452]
* gspF (BTJ40_12085): type II secretion system protein GspF [K02455]
* gspG (BTJ40_12080): type II secretion system protein GspG [K02456]
* BTJ40_12075: general secretion pathway protein GspH [K02457]
* gspI (BTJ40_12070): type II secretion system protein GspI [K02458]
* BTJ40_12065: type II secretion system protein GspJ [K02459]
* BTJ40_12060: general secretion pathway protein GspK [K02460]
* BTJ40_12055: hypothetical protein [K02461]
* BTJ40_12050: type II secretion system protein M [K02462]
* gspE (BTJ40_12090): type II secretion system protein GspE [K02454; EC 7.4.2.8]
* BTJ40_20035: type II secretion system protein E [K02454; EC 7.4.2.8]
* secD (BTJ40_05400): protein translocase subunit SecD [K03072]
* secF (BTJ40_05405): protein translocase subunit SecF [K03074]
* secE (BTJ40_02620): preprotein translocase subunit SecE [K03073]
* BTJ40_18180: preprotein translocase subunit SecG [K03075]
* BTJ40_02790: preprotein translocase subunit SecY [K03076]
* yajC (BTJ40_13285): preprotein translocase subunit YajC [K03210]
* BTJ40_22065: membrane protein insertase YidC [K03217]
* BTJ40_16870: preprotein translocase subunit SecA [K03070; EC 7.4.2.8]
* BTJ40_21565: signal recognition particle-docking protein FtsY [K03110]
* BTJ40_21130: protein-export chaperone SecB [K03071]
* BTJ40_15805: signal recognition particle protein [K03106; EC 3.6.5.4]
* BTJ40_11890: twin-arginine translocase TatA/TatE family subunit [K03116]
* BTJ40_21395: twin-arginine translocase subunit TatA [K03116]
* tatB (BTJ40_21390): twin-arginine translocase subunit TatB [K03117]
* tatC (BTJ40_21385): twin-arginine translocase subunit TatC [K03118]
* BTJ40_01580: type VI secretion system tip protein VgrG [K11904]
* BTJ40_01585: hemolysin-coregulated protein [K11903]
* tssJ (BTJ40_01485): type VI secretion system lipoprotein TssJ [K11906]
* icmF (BTJ40_01500): type VI secretion system membrane subunit TssM [K11891]
* BTJ40_01495: type IV secretion protein DotU [K11892]
* clpV (BTJ40_01555): type VI secretion system ATPase TssH [K11907]
* BTJ40_01480: hypothetical protein [K11913]

The pathway described above: Bacterial secretion system - Microbulbifer sp. A4B17
KEGG pathway mii03070
Class: Environmental Information Processing > Membrane transport
